One subsystem of Path2Models BMID000000142159, a genome-scale metabolic model of Listeria monocytogenes SLCC2479: 27 reactions and 26 genes.
The model assigns no subsystems; reactions are grouped by the KEGG pathway of their KEGG reaction, so a group may be only a fragment of its pathway. Arrows are two-way because the pipeline did not curate directions.

- H2O + L-glutamine zwitterion + 5-phosphoribosyl diphosphate ⇌ diphosphate(3-) + 5-phosphonato-D-ribosylaminium(1-) + L-glutamate in the intracellular. 5-phosphoribosylamine:diphosphate phospho-alpha-D-ribosyltransferase (glutamate-amidating) (EC 2.4.2.14), encoded by LMOSLCC2479_1832. KEGG R01072.
- H2O + 2 ATP + L-glutamine zwitterion + bicarbonate ⇌ 2 H(+) + carbamoyl phosphate(2-) + 2 ADP + L-glutamate + phosphate in the intracellular. hydrogen-carbonate:L-glutamine amido-ligase (ADP-forming, carbamate-phosphorylating) (EC 6.3.5.5), encoded by LMOSLCC2479_1899 or LMOSLCC2479_1900. KEGG R00575.
- H(+) + N-carbamoyl-L-aspartate(2-) + phosphate ⇌ carbamoyl phosphate(2-) + L-aspartate(1-) in the intracellular. carbamoyl-phosphate:L-aspartate carbamoyltransferase (EC 2.1.3.2), encoded by LMOSLCC2479_1902. KEGG R01397.
- H(+) + IMP(2-) + L-aspartate(1-) + GTP ⇌ 2 H(+) + GDP(2-) + N(6)-(1,2-dicarboxylatoethyl)-AMP(4-) + phosphate in the intracellular. IMP:L-aspartate ligase (GDP-forming) (EC 6.3.4.4), encoded by LMOSLCC2479_0056. KEGG R01135.
- AMP + fumarate(2-) ⇌ N(6)-(1,2-dicarboxylatoethyl)-AMP(4-) in the intracellular. N6-(1,2-dicarboxyethyl)AMP AMP-lyase (fumarate-forming) (EC 4.3.2.2), encoded by LMOSLCC2479_1837. KEGG R01083.
- H2O + ATP + L-glutamine zwitterion + L-aspartate(1-) ⇌ H(+) + diphosphate(3-) + AMP + L-asparagine zwitterion + L-glutamate in the intracellular. L-aspartate:L-glutamine amido-ligase (AMP-forming) (EC 6.3.5.4), encoded by LMOSLCC2479_1726 or LMOSLCC2479_2004 or LMOSLCC2479_1797 or LMOSLCC2479_1798. KEGG R00578.
- NH4(+) + L-aspartate(1-) ⇌ L-asparagine zwitterion + H2O in the intracellular. L-Asparagine amidohydrolase (EC 3.5.1.1, 3.5.1.38, 3.5.5.4), encoded by LMOSLCC2479_2004 or LMOSLCC2479_1726. KEGG R00485.
- H(+) + diphosphate(3-) + AMP + L-asparagine zwitterion ⇌ NH4(+) + ATP + L-aspartate(1-) in the intracellular. L-aspartate:ammonia ligase (AMP-forming) (EC 6.3.1.1, 6.3.5.4), encoded by LMOSLCC2479_1726 or LMOSLCC2479_2004. KEGG R00483.
- H2O + dioxygen + L-aspartate(1-) ⇌ NH4(+) + hydrogen peroxide + oxaloacetate in the intracellular. L-Aspartic acid:oxygen oxidoreductase (deaminating) (EC 1.4.3.15, 1.4.3.16, 1.4.3.2), encoded by LMOSLCC2479_2087. KEGG R00357.
- H2O + L-alanine zwitterion + NAD(+) ⇌ H(+) + NADH(2-) + NH4(+) + pyruvate in the intracellular. L-Alanine:NAD+ oxidoreductase (deaminating) (EC 1.4.1.1), encoded by LMOSLCC2479_1641. KEGG R00396.
- 2 H(+) + NADH(2-) + succinate(2-) ⇌ 4-oxobutanoate + H2O + NAD(+) in the intracellular. Succinate-semialdehyde:NAD+ oxidoreductase (EC 1.2.1.16, 1.2.1.24), encoded by LMOSLCC2479_0925. KEGG R00713.
- H(+) + NADH(2-) + 2-oxoglutarate + L-glutamine zwitterion ⇌ NAD(+) + 2 L-glutamate in the intracellular. L-glutamate:NAD+ oxidoreductase (transaminating) (EC 1.4.1.14), encoded by LMOSLCC2479_1797 or LMOSLCC2479_1798 or LMOSLCC2479_0567 or LMOSLCC2479_1960 or LMOSLCC2479_1726. KEGG R00093.
- oxaloacetate + L-glutamate ⇌ 2-oxoglutarate + L-aspartate(1-) in the intracellular. L-Aspartate:2-oxoglutarate aminotransferase (EC 2.6.1.1), encoded by LMOSLCC2479_1960. KEGG R00355.
- H(+) + 2-oxoglutarate + L-glutamine zwitterion + NADPH ⇌ NADP(+) + 2 L-glutamate in the intracellular. L-Glutamate:NADP+ oxidoreductase (transaminating) (EC 1.4.1.13), encoded by LMOSLCC2479_1797 or LMOSLCC2479_1798 or LMOSLCC2479_0567 or LMOSLCC2479_1960 or LMOSLCC2479_1726. KEGG R00114.
- H2O + NADP(+) + L-glutamate ⇌ H(+) + NH4(+) + 2-oxoglutarate + NADPH in the intracellular. L-Glutamate:NADP+ oxidoreductase (deaminating) (EC 1.4.1.13, 1.4.1.2, 1.4.1.3, 1.4.1.4), encoded by LMOSLCC2479_0567 or LMOSLCC2479_1797 or LMOSLCC2479_1798 or LMOSLCC2479_1960. KEGG R00248.
- H2O + NAD(+) + L-glutamate ⇌ H(+) + NADH(2-) + NH4(+) + 2-oxoglutarate in the intracellular. L-glutamate:NAD+ oxidoreductase (deaminating) (EC 1.4.1.2, 1.4.1.3, 1.4.1.4), encoded by LMOSLCC2479_0567 or LMOSLCC2479_1797 or LMOSLCC2479_1798 or LMOSLCC2479_1960. KEGG R00243.
- pyruvate + L-glutamate ⇌ 2-oxoglutarate + L-alanine zwitterion in the intracellular. L-Alanine:2-oxoglutarate aminotransferase (EC 2.6.1.2), encoded by LMOSLCC2479_1641 or LMOSLCC2479_1960. KEGG R00258.
- pyruvate + glycine ⇌ L-alanine zwitterion + glyoxylate in the intracellular. L-Alanine:glyoxylate aminotransferase (EC 2.6.1.44), encoded by LMOSLCC2479_1641. KEGG R00369.
- pyruvate + L-aspartate(1-) ⇌ L-alanine zwitterion + oxaloacetate in the intracellular. L-alanine:oxaloacetate aminotransferase (EC 2.6.1.12), encoded by LMOSLCC2479_1641. KEGG R00400.
- H(+) + L-glutamine zwitterion + ADP + phosphate ⇌ NH4(+) + ATP + L-glutamate in the intracellular. L-Glutamate:ammonia ligase (ADP-forming) (EC 6.3.1.2), encoded by LMOSLCC2479_1359. KEGG R00253.
- H(+) + L-glutamate ⇌ CO(2) + 4-aminobutanoate in the intracellular. L-glutamate 1-carboxy-lyase (4-aminobutanoate-forming) (EC 4.1.1.15, 4.1.1.19), encoded by LMOSLCC2479_0450 or LMOSLCC2479_2424 or LMOSLCC2479_2496. KEGG R00261.
- 3 H(+) + carbamoyl phosphate(2-) + 2 ADP + phosphate ⇌ CO(2) + NH4(+) + H2O + 2 ATP in the intracellular. Carbon-dioxide:ammonia ligase (ADP-forming,carbamate-phosphorylating) (EC 6.3.4.16), encoded by LMOSLCC2479_0039. KEGG R00149.
- H2O + L-glutamine zwitterion ⇌ NH4(+) + L-glutamate in the intracellular. L-Glutamine amidohydrolase (EC 1.4.1.13, 1.4.7.1, 3.5.1.2, 3.5.1.38, 4.3.3.6, 6.3.5.4, 6.3.5.5), encoded by LMOSLCC2479_1359. KEGG R00256.
- L-glutamine zwitterion + beta-D-fructofuranose 6-phosphate(2-) ⇌ 2-ammonio-2-deoxy-D-glucopyranose 6-phosphate(1-) + L-glutamate in the intracellular. L-glutamine:D-fructose-6-phosphate isomerase (deaminating) (EC 2.6.1.16), encoded by LMOSLCC2479_0736 or LMOSLCC2479_0969 or LMOSLCC2479_2419 or LMOSLCC2479_2817. KEGG R00768.
- 2 H(+) + succinate(2-) + NADPH ⇌ 4-oxobutanoate + H2O + NADP(+) in the intracellular. Succinate-semialdehyde:NADP+ oxidoreductase (EC 1.2.1.16, 1.2.1.79), encoded by LMOSLCC2479_0925. KEGG R00714.
- H(+) + diphosphate(3-) + AMP + (N(omega)-L-arginino)succinate(1-) ⇌ L-citrulline zwitterion + ATP + L-aspartate(1-) in the intracellular. L-Citrulline:L-aspartate ligase (AMP-forming) (EC 6.3.4.5), encoded by LMOSLCC2479_2154. KEGG R01954.
- L-argininium(1+) + fumarate(2-) ⇌ (N(omega)-L-arginino)succinate(1-) in the intracellular. 2-(Nomega-L-arginino)succinate arginine-lyase (fumarate-forming) (EC 4.3.2.1), encoded by LMOSLCC2479_2155. KEGG R01086.

Subsystem: Alanine, aspartate and glutamate metabolism